Path2Models BMID000000141285: Reactions with no subsystem (part 5 of 7)
Organism: Escherichia coli O9:H4 (strain HS)
976 reactions and 762 genes.

566. MNXR21330_i, EC 4.2.1.17
   H2O + 4-coumaroyl-CoA ⇌ 3-(4-hydroxyphenyl)-3-hydroxy-propionyl-CoA  (intracellular)
   Genes: MetaCyc_GHHI_1467_MONOMER or MetaCyc_GHHI_1473_MONOMER or MetaCyc_GHHI_4444_MONOMER or MetaCyc_GHHI_1474_MONOMER

567. MNXR22324_i, EC 1.1.1.35
   H(+) + NADH(2-) + 3,22-dioxochol-4-en-24-oyl-CoA ⇌ NAD(+) + 22-hydroxy-3-oxochol-4-en-24-oyl-CoA  (intracellular)
   Genes: MetaCyc_GHHI_1475_MONOMER or MetaCyc_GHHI_2478_MONOMER or MetaCyc_GHHI_4062_MONOMER

568. MNXR21503_i
   H(+) + NADH(2-) + 3-dehydrocholate ⇌ isocholate + NAD(+)  (intracellular)

569. MNXR61877_i, EC 1.16.1.3
   NADH(2-) + 2 hydroxocobalamin ⇌ 2 Cob(II)alamin + NAD(+)  (intracellular)
   Genes: MetaCyc_GHHI_4059_MONOMER

570. MNXR37188_i, EC 1.1.1.57
   H(+) + NADH(2-) + keto-D-fructuronate ⇌ D-mannonate + NAD(+)  (intracellular)
   Genes: MetaCyc_GHHI_4541_MONOMER

571. MNXR61938_i, EC 6.5.1.2
   DNA + NAD(+) + (deoxynucleotides)(m) ⇌ AMP + beta-nicotinamide D-ribonucleotide + (deoxynucleotides)(m)  (intracellular)
   Genes: MetaCyc_GHHI_2530_MONOMER or MetaCyc_GHHI_3852_MONOMER

572. MNXR23091_i, EC 1.2.1.-
   2 H2O + L-1-piperideine-6-carboxylate + NAD(+) ⇌ H(+) + NADH(2-) + L-2-aminoadipate  (intracellular)

573. MNXR64144_i, EC 1.2.1.-
   H2O + fatty aldehyde + NAD(+) ⇌ 2 H(+) + NADH(2-) + a 2,3,4-saturated fatty acid  (intracellular)

574. MNXR61858_i, EC 6.2.1.3
   diphosphate(3-) + AMP + a 2,3,4-saturated fatty acyl CoA ⇌ CoA + ATP + a 2,3,4-saturated fatty acid  (intracellular)
   Genes: MetaCyc_GHHI_379_MONOMER or MetaCyc_GHHI_3147_MONOMER

575. MNXR64197_i, EC 3.1.2.2
   H2O + a 2,3,4-saturated fatty acyl CoA ⇌ H(+) + CoA + a 2,3,4-saturated fatty acid  (intracellular)

576. MNXR64148_i, EC 1.2.1.-
   H2O + fatty aldehyde + NAD(+) ⇌ 2 H(+) + NADH(2-) + a straight chain 2,3,4-saturated fatty acid  (intracellular)

577. MNXR64149_i, EC 6.2.1.-
   diphosphate(3-) + AMP + a straight chain 2,3,4-saturated fatty acyl CoA ⇌ CoA + ATP + a straight chain 2,3,4-saturated fatty acid  (intracellular)
   Genes: MetaCyc_GHHI_379_MONOMER or MetaCyc_GHHI_3147_MONOMER

578. RXN66-479
   phytenal: C20H38O + NAD(+) + H2O ⇌ phytenate: C20H37O2 + NADH(2-) + 2 H(+)  (intracellular)

579. RXN-13909
   q-10-formyldihydrofolate: C20H19N7O7 + NADH(2-) + H(+) ⇌ 10-formyltetrahydrofolate(2-) + NAD(+)  (intracellular)
   Genes: MetaCyc_GHHI_622_MONOMER

580. MNXR62026_i, EC 2.1.2.9
   (6S)-5,6,7,8-tetrahydrofolate + N-formylmethionyl-tRNA(fMet) ⇌ 10-formyltetrahydrofolate(2-) + L-methionyl-tRNA(fMet)  (intracellular)
   Genes: MetaCyc_GHHI_3477_MONOMER

581. galactitol-1-phosphate:NAD+ oxidoreductase, EC 1.1.1.251
   H(+) + NADH(2-) + L-tagatofuranose 6-phosphate(2-) ⇌ galactitol 1-phosphate + NAD(+)  (intracellular)
   Genes: MetaCyc_GHHI_2214_MONOMER

582. MNXR22908_i, EC 1.1.1.1
   H(+) + NADH(2-) + 2-methylbutanal ⇌ 2-methylbutan-1-ol + NAD(+)  (intracellular)
   Genes: MetaCyc_GHHI_1554_MONOMER or MetaCyc_GHHI_3181_MONOMER or MetaCyc_GHHI_419_MONOMER or MetaCyc_GHHI_1341_MONOMER or MetaCyc_GHHI_3790_MONOMER

583. MNXR21032_i, EC 1.1.1.1
   H(+) + NADH(2-) + (5-hydroxyindol-3-yl)acetaldehyde ⇌ NAD(+) + 5-hydroxytryptophol  (intracellular)
   Genes: MetaCyc_GHHI_1554_MONOMER or MetaCyc_GHHI_3181_MONOMER or MetaCyc_GHHI_419_MONOMER or MetaCyc_GHHI_1341_MONOMER or MetaCyc_GHHI_3790_MONOMER

584. MNXR62675_i, EC 1.2.1.-
   H(+) + NADH(2-) + propanoyl-CoA ⇌ CoA + NAD(+) + propanal  (intracellular)
   Genes: MetaCyc_GHHI_2567_MONOMER

585. MNXR22689_i, EC 1.1.1.1
   H(+) + NADH(2-) + 3-indoleglycolaldehyde ⇌ NAD(+) + indole-3-glycol  (intracellular)
   Genes: MetaCyc_GHHI_1554_MONOMER or MetaCyc_GHHI_3181_MONOMER or MetaCyc_GHHI_419_MONOMER or MetaCyc_GHHI_1341_MONOMER or MetaCyc_GHHI_3790_MONOMER

586. 3-Methylbutanol:NAD(P) oxidoreductase, EC 1.1.1.1, 1.1.1.265
   H(+) + NADH(2-) + 3-methylbutanal ⇌ isoamylol + NAD(+)  (intracellular)
   Genes: MetaCyc_GHHI_1554_MONOMER or MetaCyc_GHHI_3181_MONOMER or MetaCyc_GHHI_419_MONOMER or MetaCyc_GHHI_1341_MONOMER or MetaCyc_GHHI_3790_MONOMER

587. RXN66-478
   phytol + NAD(+) ⇌ phytenal: C20H38O + NADH(2-) + H(+)  (intracellular)
   Genes: MetaCyc_GHHI_1554_MONOMER or MetaCyc_GHHI_3181_MONOMER

588. Secondary_alcohol:NAD+ oxidoreductase, EC 1.1.1.1, 1.1.1.-
   H(+) + NADH(2-) + ketone ⇌ a secondary alcohol + NAD(+)  (intracellular)
   Genes: MetaCyc_GHHI_1554_MONOMER or MetaCyc_GHHI_3181_MONOMER or MetaCyc_GHHI_419_MONOMER or MetaCyc_GHHI_1341_MONOMER or MetaCyc_GHHI_3790_MONOMER

589. MNXR22914_i, EC 1.1.1.1
   H(+) + NADH(2-) + 3-methylthiopropanal ⇌ 3-methylthiopropanol + NAD(+)  (intracellular)
   Genes: MetaCyc_GHHI_1554_MONOMER or MetaCyc_GHHI_3181_MONOMER or MetaCyc_GHHI_419_MONOMER or MetaCyc_GHHI_1341_MONOMER or MetaCyc_GHHI_3790_MONOMER

590. MNXR21100_i, EC 1.1.1.1
   H(+) + NADH(2-) + 3-methoxy-4-hydroxyphenylglycolaldehyde ⇌ 3-methoxy-4-hydroxyphenylglycol + NAD(+)  (intracellular)
   Genes: MetaCyc_GHHI_1554_MONOMER or MetaCyc_GHHI_3181_MONOMER or MetaCyc_GHHI_419_MONOMER or MetaCyc_GHHI_1341_MONOMER or MetaCyc_GHHI_3790_MONOMER

591. MNXR63156_i, EC 1.2.1.10
   H(+) + NADH(2-) + isobutyryl-CoA ⇌ CoA + isobutyraldehyde + NAD(+)  (intracellular)
   Genes: MetaCyc_GHHI_413_MONOMER

592. MNXR64215_i, EC 1.1.1.-
   H2O + 2 NAD(+) + UDP-N-acetyl-alpha-D-mannosamine ⇌ 3 H(+) + 2 NADH(2-) + UDP-N-acetyl-beta-D-mannosaminouronate  (intracellular)
   Genes: MetaCyc_GHHI_3997_MONOMER

593. MNXR56888_i, EC 2.4.1.180
   H(+) + UDP + beta-D-ManNAcA-(1->4)-alpha-D-GlcNAc-1-diphospho-ditrans,octacis-undecaprenol ⇌ N-acetyl-D-glucosaminyldiphospho-ditrans,octacis-undecaprenol + UDP-N-acetyl-beta-D-mannosaminouronate  (intracellular)
   Genes: MetaCyc_GHHI_4005_MONOMER

594. UDP-N-acetyl-D-glucosamine:undecaprenyl-phosphate N-acetyl-D-glucosamine phosphotransferase, EC 2.7.8.33
   UDP-N-acetyl-alpha-D-glucosamine(2-) + ditrans,octacis-undecaprenyl phosphate ⇌ N-acetyl-D-glucosaminyldiphospho-ditrans,octacis-undecaprenol + UMP(2-)  (intracellular)
   Genes: MetaCyc_GHHI_3994_MONOMER

595. RXN-14025
   UMP(2-) + H2O ⇌ uridine + phosphate  (intracellular)
   Genes: MetaCyc_GHHI_555_MONOMER or MetaCyc_GHHI_2867_MONOMER or MetaCyc_GHHI_4599_MONOMER

596. MNXR37391_i, EC 2.7.8.13
   ditrans,octacis-undecaprenyl phosphate + UDP-N-acetylmuramoyl-L-alanyl-γ-D-glutamyl-L-lysyl-D-alanine ⇌ N-acetylmuramoyl-L-alanyl-γ-D-glutamyl-L-lysyl- D-alanyl-diphosphoundecaprenol + UMP(2-)  (intracellular)
   Genes: MetaCyc_GHHI_92_MONOMER

597. MNXR62354_i, EC 2.4.1.227
   H(+) + N-acetylmuramoyl-L-alanyl-D-glutamyl-L-lysyl-D-alanine-diphosphoundecaprenyl-N-acetylglucosamine + UDP ⇌ N-acetylmuramoyl-L-alanyl-γ-D-glutamyl-L-lysyl- D-alanyl-diphosphoundecaprenol + UDP-N-acetyl-alpha-D-glucosamine(2-)  (intracellular)
   Genes: MetaCyc_GHHI_95_MONOMER

598. MNXR62270_i, EC 2.4.1.227
   H(+) + N-acetylglucosamine--N-acetylmuramyl-(pentapeptide) pyrophosphoryl-decaprenol + UDP ⇌ N-acetylmuramoyl-pentapeptide-diphospho-decaprenol + UDP-N-acetyl-alpha-D-glucosamine(2-)  (intracellular)
   Genes: MetaCyc_GHHI_95_MONOMER

599. MNXR62269_i, EC 2.7.8.-
   UDP-N-acetylmuramoyl-L-alanyl-D-glutamyl-6-carboxy-L-lysyl-D-alanyl-D-alanine + trans,octacis-decaprenyl phosphate ⇌ N-acetylmuramoyl-pentapeptide-diphospho-decaprenol + UMP(2-)  (intracellular)
   Genes: MetaCyc_GHHI_92_MONOMER

600. MNXR36198_i, EC 2.7.8.13
   UDP-N-acetylmuramoyl-L-alanyl-gamma-D-glutamyl-L-lysyl-D-alanyl-D-alanine(3-) + ditrans,octacis-undecaprenyl phosphate ⇌ undecaprenyldiphosphonato-N-acetylmuramoyl-L-alanyl-D-gamma-glutamyl-L-lysyl-D-alanyl-D-alanine + UMP(2-)  (intracellular)
   Genes: MetaCyc_GHHI_92_MONOMER

601. MNXR22349_i
   NADH(2-) + H2O ⇌ (6R)-6beta-hydroxy-1,4,5,6-tetrahydronicotinamide adenine dinucleotide  (intracellular)

602. MNXR22348_i
   NADH(2-) + H2O ⇌ (6S)-6beta-hydroxy-1,4,5,6-tetrahydronicotinamide adenine dinucleotide  (intracellular)

603. MNXR20704_i, EC 1.2.1.3
   H2O + octanal + NAD(+) ⇌ 2 H(+) + NADH(2-) + octanoate  (intracellular)
   Genes: MetaCyc_GHHI_1467_MONOMER or MetaCyc_GHHI_3789_MONOMER

604. MNXR26379_i, EC 1.17.1.4
   2 H(+) + NADH(2-) + urate ⇌ 9H-xanthine + H2O + NAD(+)  (intracellular)
   Genes: MetaCyc_GHHI_3016_MONOMER or MetaCyc_GHHI_3014_MONOMER or MetaCyc_GHHI_3015_MONOMER

605. R04049, EC 1.1.1.125
   H(+) + NADH(2-) + 3-dehydro-2-deoxy-D-gluconate ⇌ 2-deoxy-D-gluconate + NAD(+)  (intracellular)
   Genes: MetaCyc_GHHI_2977_MONOMER

606. MNXR2041_i, EC 6.2.1.2, 6.2.1.3
   diphosphate(3-) + AMP + octanoyl-CoA(4-) ⇌ CoA + ATP + octanoate  (intracellular)
   Genes: MetaCyc_GHHI_379_MONOMER or MetaCyc_GHHI_3147_MONOMER

607. RXN66-480
   phytenate: C20H37O2 + ATP + CoA ⇌ phytenoyl-CoA: C41H68N7O17P3S + AMP + diphosphate(3-)  (intracellular)
   Genes: MetaCyc_GHHI_379_MONOMER or MetaCyc_GHHI_3147_MONOMER

608. MNXR62670_i, EC 6.2.1.3
   2 H(+) + 3-oxocholest-4-en-26-oate + CoA + ATP ⇌ diphosphate(3-) + AMP + 3-oxocholest-4-en-26-oyl-CoA  (intracellular)
   Genes: MetaCyc_GHHI_379_MONOMER or MetaCyc_GHHI_3147_MONOMER

609. MNXR22341_i, EC 6.2.1.3
   diphosphate(3-) + AMP + 3-[(3aS,4S,7aS)-7a-methyl-1,5-dioxo-octahydro-1H-inden-4-yl]propanoyl-CoA ⇌ CoA + ATP + 9,17-dioxo-1,2,3,4,10,19-hexanorandrostan-5-oate  (intracellular)
   Genes: MetaCyc_GHHI_379_MONOMER or MetaCyc_GHHI_3147_MONOMER

610. RXN66-484
   pristanate + CoA + ATP ⇌ pristanoyl-CoA + diphosphate(3-) + AMP  (intracellular)
   Genes: MetaCyc_GHHI_379_MONOMER or MetaCyc_GHHI_3147_MONOMER

611. MNXR2010_i, EC 6.2.1.3
   diphosphate(3-) + AMP + oleoyl-CoA(4-) ⇌ CoA + ATP + oleate  (intracellular)
   Genes: MetaCyc_GHHI_379_MONOMER or MetaCyc_GHHI_3147_MONOMER

612. MNXR22237_i, EC 3.1.1.1
   H2O + an all-trans-retinyl ester ⇌ oleate + all-trans-retinol  (intracellular)
   Genes: MetaCyc_GHHI_3605_MONOMER

613. MNXR22988_i, EC 6.2.1.3
   diphosphate(3-) + AMP + acyl-CoA ⇌ CoA + ATP + oleate  (intracellular)
   Genes: MetaCyc_GHHI_379_MONOMER or MetaCyc_GHHI_3147_MONOMER

614. MNXR55353_i, EC 6.2.1.3
   diphosphate(3-) + (Z)-15-tetracosenoyl-CoA + AMP ⇌ CoA + ATP + nervonate  (intracellular)
   Genes: MetaCyc_GHHI_379_MONOMER or MetaCyc_GHHI_3147_MONOMER

615. MNXR64141_i, EC 6.2.1.-
   diphosphate(3-) + AMP + a 3-methyl-branched 2,3,4-saturated fatty acyl-CoA ⇌ CoA + ATP + a 3-methyl-branched 2,3,4-saturated fatty acid  (intracellular)
   Genes: MetaCyc_GHHI_379_MONOMER or MetaCyc_GHHI_3147_MONOMER

616. MNXR2015_i, EC 6.2.1.3
   diphosphate(3-) + AMP + linoleoyl-CoA(4-) ⇌ CoA + linoleate + ATP  (intracellular)
   Genes: MetaCyc_GHHI_379_MONOMER or MetaCyc_GHHI_3147_MONOMER

617. RXN66-483
   a 2-methyl branched 2,3,4-saturated fatty acid: + CoA + ATP ⇌ a 2-methyl branched 2,3,4-saturated fatty acyl-CoA: + diphosphate(3-) + AMP  (intracellular)
   Genes: MetaCyc_GHHI_379_MONOMER or MetaCyc_GHHI_3147_MONOMER

618. MNXR1994_i, EC 6.2.1.3
   caprate + CoA + ATP ⇌ diphosphate(3-) + AMP + decanoyl-CoA  (intracellular)
   Genes: MetaCyc_GHHI_379_MONOMER or MetaCyc_GHHI_3147_MONOMER

619. MNXR62726_i, EC 6.2.1.3
   diphosphate(3-) + AMP + eicosapentaenoyl-CoA ⇌ CoA + all-cis-5,8,11,14,17-icosapentaenoate + ATP  (intracellular)
   Genes: MetaCyc_GHHI_379_MONOMER or MetaCyc_GHHI_3147_MONOMER

620. MNXR55347_i, EC 6.2.1.3
   diphosphate(3-) + AMP + α-linolenoyl-CoA ⇌ CoA + ATP + alpha-linolenate  (intracellular)
   Genes: MetaCyc_GHHI_379_MONOMER or MetaCyc_GHHI_3147_MONOMER

621. MNXR20434_i, EC 2.7.7.42
   ATP + a glutamine synthase ⇌ diphosphate(3-) + adenylyl-glutamine synthase  (intracellular)
   Genes: MetaCyc_GHHI_3222_MONOMER

622. MNXR20176_i, EC 6.3.4.15
   a biotinylated [BCCP monomer] + diphosphate(3-) + AMP ⇌ a [biotin-carboxyl-carrier protein monomer] + ATP + biotin  (intracellular)
   Genes: MetaCyc_GHHI_4200_MONOMER

623. MNXR63936_i, EC 1.-.-.-
   thioredoxin + biotinate sulfoxide ⇌ thioredoxin disulfide + H2O + biotin  (intracellular)
   Genes: MetaCyc_GHHI_3748_MONOMER

624. MNXR64198_i
   thioredoxin ⇌ thioredoxin disulfide + 2 e(-)  (intracellular)

625. Reduced ferredoxin:dinitrogen oxidoreductase (ATP-hydrolysing), EC 1.18.6.1
   H2 ⇌ 2 H(+) + 2 e(-)  (intracellular)
   Genes: MetaCyc_GHHI_2601_MONOMER or MetaCyc_GHHI_2603_MONOMER or MetaCyc_GHHI_2844_MONOMER

626. MNXR36946_i, EC 3.6.1.19
   H2O + ribonucleoside triphosphate ⇌ H(+) + diphosphate(3-) + a nucleoside monophosphate  (intracellular)
   Genes: MetaCyc_GHHI_104_MONOMER or MetaCyc_GHHI_2909_MONOMER

627. MNXR38002_i, EC 3.1.13.5
   a tRNA precursor with a short 3' extension ⇌ an uncharged tRNA + a nucleoside monophosphate  (intracellular)
   Genes: MetaCyc_GHHI_1881_MONOMER

628. MNXR24308_i, EC 3.1.26.5
   a tRNA precursor with a 5' extension ⇌ a single-stranded RNA + an uncharged tRNA  (intracellular)
   Genes: MetaCyc_GHHI_1719_MONOMER or MetaCyc_GHHI_3432_MONOMER or MetaCyc_GHHI_3722_MONOMER or MetaCyc_GHHI_3910_MONOMER

629. MNXR24321_i, EC 3.1.26.12
   RNase E mRNA processing substrate ⇌ RNase E processing product mRNA + a single-stranded RNA  (intracellular)
   Genes: MetaCyc_GHHI_1199_MONOMER or MetaCyc_GHHI_1719_MONOMER or MetaCyc_GHHI_3432_MONOMER or MetaCyc_GHHI_3722_MONOMER

630. MNXR19661_i, EC 3.1.26.12
   RNase E degradation substrate mRNA ⇌ a single-stranded RNA  (intracellular)
   Genes: MetaCyc_GHHI_1199_MONOMER or MetaCyc_GHHI_1719_MONOMER or MetaCyc_GHHI_3432_MONOMER or MetaCyc_GHHI_3722_MONOMER

631. MNXR24322_i, EC 3.1.26.12
   5S rRNA + 2 a single-stranded RNA ⇌ 9S rRNA  (intracellular)
   Genes: MetaCyc_GHHI_1199_MONOMER or MetaCyc_GHHI_1719_MONOMER or MetaCyc_GHHI_3432_MONOMER or MetaCyc_GHHI_3722_MONOMER

632. MNXR24323_i, EC 3.1.26.12
   RNase G degradation substrate mRNA ⇌ 2 a single-stranded RNA  (intracellular)
   Genes: MetaCyc_GHHI_1199_MONOMER or MetaCyc_GHHI_1719_MONOMER or MetaCyc_GHHI_3432_MONOMER or MetaCyc_GHHI_3722_MONOMER

633. MNXR19663_i, EC 3.1.26.3
   RNase III mRNA processing substrate ⇌ RNase III processing product mRNA + 2 a single-stranded RNA  (intracellular)
   Genes: MetaCyc_GHHI_1719_MONOMER or MetaCyc_GHHI_3432_MONOMER or MetaCyc_GHHI_3722_MONOMER or MetaCyc_GHHI_2707_MONOMER

634. MNXR19665_i, EC 3.1.26.5
   a tRNA precursor with a 5' extension and a short 3' extension ⇌ a single-stranded RNA + a tRNA precursor with a short 3' extension  (intracellular)
   Genes: MetaCyc_GHHI_1719_MONOMER or MetaCyc_GHHI_3432_MONOMER or MetaCyc_GHHI_3722_MONOMER or MetaCyc_GHHI_3910_MONOMER

635. MNXR24326_i, EC 3.1.27.6
   23S rRNA ⇌ 2 a single-stranded RNA  (intracellular)
   Genes: MetaCyc_GHHI_659_MONOMER

636. MNXR61664_i, EC 3.1.26.-, 3.1.27.6
   messenger RNA ⇌ 2 a single-stranded RNA  (intracellular)
   Genes: MetaCyc_GHHI_659_MONOMER

637. MNXR63952_i, EC 3.1.27.6
   rRNA ⇌ 2 a single-stranded RNA  (intracellular)
   Genes: MetaCyc_GHHI_659_MONOMER

638. MNXR38000_i, EC 2.7.7.56
   ribonucleoside diphosphate + an uncharged tRNA ⇌ a tRNA precursor with a short 3' extension + phosphate  (intracellular)
   Genes: MetaCyc_GHHI_3847_MONOMER

639. MNXR38001_i, EC 3.1.13.5
   a tRNA precursor with a 5' extension and a short 3' extension ⇌ a tRNA precursor with a 5' extension + a nucleoside monophosphate  (intracellular)
   Genes: MetaCyc_GHHI_1881_MONOMER

640. MNXR37944_i, EC 3.1.13.1
   a tRNA precursor with a 5' extension and a long 3' trailer ⇌ a tRNA precursor with a 5' extension + a nucleoside monophosphate  (intracellular)
   Genes: MetaCyc_GHHI_1390_MONOMER

641. MNXR37999_i, EC 2.7.7.56
   ribonucleoside diphosphate + a tRNA precursor with a 5' extension ⇌ a tRNA precursor with a 5' extension and a short 3' extension + phosphate  (intracellular)
   Genes: MetaCyc_GHHI_3847_MONOMER

642. MNXR24313_i, EC 3.1.26.12
   a polycistronic tRNA precursor ⇌ a tRNA precursor with a 5' extension and a short 3' extension + a polycistronic tRNA precursor  (intracellular)
   Genes: MetaCyc_GHHI_1199_MONOMER or MetaCyc_GHHI_1719_MONOMER or MetaCyc_GHHI_3432_MONOMER or MetaCyc_GHHI_3722_MONOMER

643. MNXR37998_i, EC 3.1.13.1
   a tRNA precursor with a 5' extension and a long 3' trailer ⇌ a tRNA precursor with a 5' extension and a short 3' extension + a nucleoside monophosphate  (intracellular)
   Genes: MetaCyc_GHHI_1719_MONOMER or MetaCyc_GHHI_3432_MONOMER or MetaCyc_GHHI_3722_MONOMER or MetaCyc_GHHI_1390_MONOMER

644. MNXR36848_i, EC 3.1.13.1
   a nucleoside monophosphate ⇌ RNase II degradation substrate mRNA  (intracellular)
   Genes: MetaCyc_GHHI_1719_MONOMER or MetaCyc_GHHI_3432_MONOMER or MetaCyc_GHHI_3722_MONOMER or MetaCyc_GHHI_1390_MONOMER

645. MNXR38004_i, EC 3.1.13.1
   a nucleoside monophosphate ⇌ mutated tRNA  (intracellular)
   Genes: MetaCyc_GHHI_1390_MONOMER

646. MNXR61637_i, EC 3.1.11.6
   H2O + single-stranded DNA ⇌ a single-stranded oligodeoxyribonucleotide + a nucleoside monophosphate  (intracellular)
   Genes: MetaCyc_GHHI_490_MONOMER or MetaCyc_GHHI_2640_MONOMER

647. MNXR61639_i, EC 3.1.13.3
   H2O + oligonucleotide ⇌ a nucleoside monophosphate  (intracellular)
   Genes: MetaCyc_GHHI_4396_MONOMER

648. MNXR61634_i, EC 3.1.11.1
   H2O + DNA ⇌ DNA + a nucleoside monophosphate  (intracellular)
   Genes: MetaCyc_GHHI_2135_MONOMER

649. MNXR61655_i, EC 3.1.26.4
   H2O + a RNA-DNA hybrid ⇌ DNA + a nucleoside monophosphate  (intracellular)
   Genes: MetaCyc_GHHI_181_MONOMER or MetaCyc_GHHI_185_MONOMER or MetaCyc_GHHI_218_MONOMER

650. MNXR61647_i, EC 3.1.21.7
   H2O + DNA ⇌ a 5'-phospho terminated DNA + a 3'-hydroxy terminated DNA  (intracellular)
   Genes: MetaCyc_GHHI_4604_MONOMER or MetaCyc_GHHI_4226_MONOMER

651. MNXR36914_i, EC 3.2.2.23
   DNA + 2,6-diamino-5-formamido-4-hydroxypyrimidine ⇌ a DNA containing ring-opened 7-methylguanine + H2O  (intracellular)
   Genes: MetaCyc_GHHI_3839_MONOMER

652. MNXR61738_i, EC 3.2.2.21
   DNA + an alkylated nucleobase ⇌ an alkylated DNA + H2O  (intracellular)
   Genes: MetaCyc_GHHI_2193_MONOMER

653. MNXR24306_i, EC 3.1.26.12
   a polycistronic tRNA precursor ⇌ a polycistronic tRNA precursor + a tRNA precursor with a 5' extension and a long 3' trailer  (intracellular)
   Genes: MetaCyc_GHHI_1199_MONOMER or MetaCyc_GHHI_1719_MONOMER or MetaCyc_GHHI_3432_MONOMER or MetaCyc_GHHI_3722_MONOMER

654. MNXR63945_i, EC 3.1.7.2
   H(+) + diphosphate(3-) + GTP ⇌ H(+) + guanosine 3'-diphosphate 5'-triphosphate + H2O  (intracellular)
   Genes: MetaCyc_GHHI_3855_MONOMER

655. MNXR61616_i, EC 2.7.7.61
   2 H(+) + a citrate lyase apo-[acyl-carrier protein] + 2'-(5''-triphosphoribosyl)-3'-dephospho-CoA ⇌ diphosphate(3-) + a citrate lyase holo-[acyl-carrier protein]  (intracellular)
   Genes: MetaCyc_GHHI_662_MONOMER

656. MNXR63935_i, EC 2.5.1.75
   Dimethylallyl diphosphate + polynucleotide ⇌ diphosphate(3-) + a tRNA containing N6-dimethylallyladenosine  (intracellular)
   Genes: MetaCyc_GHHI_4405_MONOMER

657. 2,3-dihydroxybenzoate:L-serine ligase, EC 6.3.2.14
   3 H(+) + 6 diphosphate(3-) + 6 AMP + enterobactin ⇌ 6 ATP + 3 2,3-dihydroxybenzoate + 3 L-serine  (intracellular)
   Genes: MetaCyc_GHHI_633_MONOMER

658. ATP:2,3-dihydroxybenzoate adenylyltransferase, EC 2.7.7.58
   H(+) + ATP + 2,3-dihydroxybenzoate ⇌ diphosphate(3-) + 2,3-dihydroxybenzoyl 5'-adenylate(1-)  (intracellular)
   Genes: MetaCyc_GHHI_642_MONOMER

659. MNXR21147_i
   AMP + 2,3-dihydroxybenzoate-VibB ⇌ 2,3-dihydroxybenzoyl 5'-adenylate(1-) + a VibB aryl-carrier protein  (intracellular)

660. MNXR21145_i
   2 H2O + dihydroxyphenyl-5-methyloxazoline-VibF + a VibB aryl-carrier protein ⇌ L-threonine zwitterion + 2,3-dihydroxybenzoate-VibB + a NRPS VibF  (intracellular)

661. MNXR21146_i
   bis(3-azaniumylpropyl)azanium + 2,3-dihydroxybenzoate-VibB ⇌ norspermidine-2,3-dihydroxybenzoate + H2O + a VibB aryl-carrier protein  (intracellular)

662. MNXR21148_i
   norspermidine-2,3-dihydroxybenzoate + dihydroxyphenyl-5-methyloxazoline-VibF ⇌ dihydroxyphenyl-5-methyloxazoline-norspermidine-2,3-dihydroxybenzoate + a NRPS VibF  (intracellular)

663. MNXR21149_i
   vibriobactin + a NRPS VibF ⇌ dihydroxyphenyl-5-methyloxazoline-norspermidine-2,3-dihydroxybenzoate + dihydroxyphenyl-5-methyloxazoline-VibF  (intracellular)

664. fluoroacetaldehyde:L-threonine aldehydetransferase, EC 2.2.1.8
   4-fluoro-L-threonine zwitterion + acetaldehyde ⇌ L-threonine zwitterion + fluoroacetaldehyde  (intracellular)

665. MNXR64146_i, EC 6.2.1.-
   diphosphate(3-) + AMP + a (R)-2-hydroxy straight chain 2,3,4-saturated fatty acyl CoA ⇌ CoA + ATP + a (R)-2-hydroxy straight chain 2,3,4-saturated fatty acid  (intracellular)

666. MNXR62077_i, EC 6.2.1.17
   diphosphate(3-) + AMP + propanoyl-CoA ⇌ CoA + ATP + propionate  (intracellular)
   Genes: MetaCyc_GHHI_398_MONOMER

667. MNXR63861_i, EC 2.8.3.-
   propionate + succinyl-CoA ⇌ succinate(2-) + propanoyl-CoA  (intracellular)
   Genes: MetaCyc_GHHI_3069_MONOMER

668. MNXR62082_i, EC 2.3.1.-
   phosphate + propanoyl-CoA ⇌ CoA + propanoyl phosphate  (intracellular)
   Genes: MetaCyc_GHHI_2433_MONOMER

669. MNXR62028_i, EC 2.3.1.9
   CoA + 2-methylacetoacetyl-CoA(4-) ⇌ acetyl-CoA(4-) + propanoyl-CoA  (intracellular)
   Genes: MetaCyc_GHHI_2979_MONOMER or MetaCyc_GHHI_2352_MONOMER

670. MNXR62625_i, EC 2.3.1.9
   CoA + β-ketovaleryl-CoA ⇌ acetyl-CoA(4-) + propanoyl-CoA  (intracellular)
   Genes: MetaCyc_GHHI_2979_MONOMER or MetaCyc_GHHI_2352_MONOMER

671. MNXR62031_i, EC 4.1.1.41
   H(+) + (S)-methylmalonyl-CoA ⇌ CO(2) + propanoyl-CoA  (intracellular)
   Genes: MetaCyc_GHHI_3068_MONOMER

672. MNXR63862_i, EC 4.1.1.41
   H(+) + (R)-methylmalonyl-CoA ⇌ CO(2) + propanoyl-CoA  (intracellular)
   Genes: MetaCyc_GHHI_3068_MONOMER

673. MNXR61478_i, EC 2.3.3.5
   H2O + oxaloacetate + propanoyl-CoA ⇌ H(+) + CoA + (2S,3S)-2-methylcitrate(3-)  (intracellular)
   Genes: MetaCyc_GHHI_396_MONOMER

674. MNXR33677_i, EC 4.2.1.79
   (Z)-but-2-ene-1,2,3-tricarboxylate + H2O ⇌ (2S,3S)-2-methylcitrate(3-)  (intracellular)
   Genes: MetaCyc_GHHI_397_MONOMER

675. MNXR63219_i
   H(+) + a 2(R)-hydroperoxy fatty acid ⇌ CO(2) + H2O + fatty aldehyde  (intracellular)

676. MNXR61995_i, EC 2.3.1.16
   CoA + 3-oxo-fatty acyl-CoA(4-) ⇌ acetyl-CoA(4-) + a 2,3,4-saturated fatty acyl CoA  (intracellular)
   Genes: MetaCyc_GHHI_1477_MONOMER or MetaCyc_GHHI_2479_MONOMER or MetaCyc_GHHI_4061_MONOMER

677. MNXR63113_i, EC 2.3.1.16
   CoA + 3-oxodecanoyl-CoA ⇌ acetyl-CoA(4-) + octanoyl-CoA(4-)  (intracellular)
   Genes: MetaCyc_GHHI_1477_MONOMER

678. MNXR21332_i, EC 2.3.1.16
   CoA + 4-hydroxybenzoyl-acetyl-CoA ⇌ acetyl-CoA(4-) + 4-hydroxybenzoyl-CoA(4-)  (intracellular)
   Genes: MetaCyc_GHHI_1477_MONOMER or MetaCyc_GHHI_2479_MONOMER or MetaCyc_GHHI_4061_MONOMER

679. MNXR62627_i, EC 2.3.1.16
   CoA + 3-oxohexanoyl-CoA ⇌ acetyl-CoA(4-) + butanoyl-CoA  (intracellular)
   Genes: MetaCyc_GHHI_1477_MONOMER

680. MNXR22325_i, EC 2.3.1.16
   CoA + 3,22-dioxochol-4-en-24-oyl-CoA ⇌ acetyl-CoA(4-) + 3-oxo-23,24-bisnorchol-4-en-22-oyl-CoA  (intracellular)
   Genes: MetaCyc_GHHI_1477_MONOMER or MetaCyc_GHHI_2479_MONOMER or MetaCyc_GHHI_4061_MONOMER

681. MNXR61851_i, EC 2.3.1.9
   CoA + acetoacetyl-CoA ⇌ 2 acetyl-CoA(4-)  (intracellular)
   Genes: MetaCyc_GHHI_2979_MONOMER or MetaCyc_GHHI_2352_MONOMER

682. MNXR22346_i, EC 3.1.2.-
   H2O + 3-[(3aS,4S,5R,7aS)-5-hydroxy-7a-methyl-1-oxo-octahydro-1H-inden-4-yl]-3-oxopropanoyl-CoA ⇌ H(+) + 3-[(3aS,4S,5R,7aS)-5-hydroxy-7a-methyl-1-oxo-octahydro-1H-indene-4-carboxylate + acetyl-CoA(4-)  (intracellular)

683. MNXR37180_i, EC 2.3.1.79
   CoA + 1-O-acetylmaltose ⇌ acetyl-CoA(4-) + beta-maltose  (intracellular)
   Genes: MetaCyc_GHHI_533_MONOMER

684. MNXR39720_i, EC 3.2.1.20
   H2O + alpha-maltotriose ⇌ beta-maltose + alpha-D-glucose  (intracellular)
   Genes: MetaCyc_GHHI_470_MONOMER

685. MNXR61672_i, EC 3.2.1.1
   starch + H2O ⇌ glucose + beta-maltose  (intracellular)
   Genes: MetaCyc_GHHI_1415_MONOMER or MetaCyc_GHHI_2777_MONOMER or MetaCyc_GHHI_2018_MONOMER or MetaCyc_GHHI_3770_MONOMER

686. MNXR22483_i, EC 2.4.1.25
   a long-linear glucan + alpha-D-glucose ⇌ a short glucan  (intracellular)
   Genes: MetaCyc_GHHI_3610_MONOMER

687. MNXR22480_i, EC 3.2.1.1
   H2O + a long-linear glucan ⇌ a short glucan  (intracellular)
   Genes: MetaCyc_GHHI_1415_MONOMER or MetaCyc_GHHI_2777_MONOMER or MetaCyc_GHHI_2018_MONOMER or MetaCyc_GHHI_3770_MONOMER

688. MNXR62020_i, EC 3.2.1.20
   H2O + alpha-D-glucose ⇌ alpha-D-glucose + alpha-D-glucose  (intracellular)
   Genes: MetaCyc_GHHI_470_MONOMER

689. MNXR14493_i, EC 3.2.1.107, 3.2.1.20, 3.2.1.22, 3.2.1.48, 3.2.1.84
   H2O + alpha-maltose ⇌ 2 alpha-D-glucose  (intracellular)
   Genes: MetaCyc_GHHI_470_MONOMER

690. MNXR61869_i, EC 3.2.1.1
   H2O + alpha-D-glucose ⇌ alpha-maltopentaose + alpha-D-glucose  (intracellular)
   Genes: MetaCyc_GHHI_1415_MONOMER or MetaCyc_GHHI_2777_MONOMER or MetaCyc_GHHI_2018_MONOMER or MetaCyc_GHHI_3770_MONOMER

691. MNXR61734_i, EC 3.2.1.1, 3.2.1.98
   H2O + alpha-D-glucose ⇌ alpha-maltohexaose + alpha-D-glucose  (intracellular)
   Genes: MetaCyc_GHHI_1415_MONOMER or MetaCyc_GHHI_2777_MONOMER or MetaCyc_GHHI_2018_MONOMER or MetaCyc_GHHI_3770_MONOMER

692. MNXR13851_i, EC 3.2.1.28
   beta-D-glucose + alpha-D-glucose ⇌ alpha,alpha-trehalose + H2O  (intracellular)
   Genes: MetaCyc_GHHI_1292_MONOMER or MetaCyc_GHHI_3719_MONOMER

693. MNXR63373_i, EC 2.4.1.18
   alpha-D-glucose ⇌ starch  (intracellular)
   Genes: MetaCyc_GHHI_3628_MONOMER

694. MNXR22478_i, EC 3.2.1.1
   starch + H2O ⇌ a large-branched glucan  (intracellular)
   Genes: MetaCyc_GHHI_1415_MONOMER or MetaCyc_GHHI_2777_MONOMER or MetaCyc_GHHI_2018_MONOMER or MetaCyc_GHHI_3770_MONOMER

695. MNXR61970_i, EC 2.4.1.18
   alpha-D-glucose ⇌ glycogen  (intracellular)
   Genes: MetaCyc_GHHI_3628_MONOMER

696. MNXR22897_i, EC 2.4.1.18
   glycogen ⇌ a glucosylated glycogenin  (intracellular)
   Genes: MetaCyc_GHHI_3628_MONOMER

697. MNXR37145_i, EC 2.4.1.1
   alpha-maltotetraose + alpha-D-glucose 1-phosphate(2-) ⇌ glycogen + phosphate  (intracellular)
   Genes: MetaCyc_GHHI_3611_MONOMER or MetaCyc_GHHI_3624_MONOMER

698. MNXR61973_i, EC 2.4.1.1
   limit dextrin + alpha-D-glucose 1-phosphate(2-) ⇌ glycogen + phosphate  (intracellular)
   Genes: MetaCyc_GHHI_3611_MONOMER or MetaCyc_GHHI_3624_MONOMER

699. MNXR61972_i, EC 2.4.1.21
   ADP + alpha-D-glucose ⇌ ADP-D-glucose + alpha-D-glucose  (intracellular)
   Genes: MetaCyc_GHHI_3625_MONOMER

700. MNXR63885_i, EC 2.4.1.1
   phosphate + alpha-D-glucose ⇌ alpha-D-glucose 1-phosphate(2-) + alpha-D-glucose  (intracellular)
   Genes: MetaCyc_GHHI_3611_MONOMER or MetaCyc_GHHI_3624_MONOMER

701. MNXR37629_i, EC 2.4.1.1
   a long-linear glucan + phosphate ⇌ a long-linear glucan + alpha-D-glucose 1-phosphate(2-)  (intracellular)
   Genes: MetaCyc_GHHI_3611_MONOMER or MetaCyc_GHHI_3624_MONOMER